Glycine, serine, alanine, and threonine metabolism in Cutibacterium acnes HL037PA1
Subsystem of AGORA2 Cutibacterium acnes HL037PA1, a genome-scale metabolic model of Cutibacterium acnes HL037PA1, version 2.01. It holds 17 reactions and 26 genes.

1. aspartate kinase, irreversible
   L-aspartate + ATP → 4-Phospho-L-aspartate + ADP  (cytosol)
   Genes: 765122.3.1111.peg

2. aspartate-semialdehyde dehydrogenase, EC 1.2.1.11
   L-Aspartate 4-semialdehyde + NADP+ + phosphate ⇌ 4-Phospho-L-aspartate + H+ + NADPH  (cytosol)
   Genes: 765122.3.472_2.peg

3. choline dehydrogenase, EC 1.1.1.-, 1.1.1.1
   Choline + NAD+ → betaine aldehyde + H+ + NADH  (cytosol)
   Genes: WP_002544486.1 or HMPREF9620_RS07415 or WP_002520084.1 or HMPREF9620_RS01600 or HMPREF9620_RS09875 or HMPREF9620_RS05405

4. homoserine dehydrogenase (NADH), EC 1.1.1.3
   L-homoserine + NAD+ ⇌ L-Aspartate 4-semialdehyde + H+ + NADH  (cytosol)
   Genes: 765122.3.2234.peg

5. homoserine dehydrogenase (NADPH), EC 1.1.1.3
   L-homoserine + NADP+ ⇌ L-Aspartate 4-semialdehyde + H+ + NADPH  (cytosol)
   Genes: 765122.3.2234.peg

6. homoserine kinase, EC 2.7.1.39
   ATP + L-homoserine → ADP + H+ + O-phosphonato-L-homoserine(2-)  (cytosol)
   Genes: 765122.3.2232_6.peg

7. Threonine Synthase, EC 4.2.3.1
   H2O + O-phosphonato-L-homoserine(2-) → phosphate + L-threonine  (cytosol)
   Genes: 765122.3.2233.peg

8. L-threonine dehydrogenase, EC 1.1.1.103
   NAD+ + L-threonine → L-2-amino-3-oxobutanoic acid + H+ + NADH  (cytosol)
   Genes: 765122.3.396.peg

9. glycine C-acetyltransferase, EC 2.3.1.29
   Acetyl-CoA + Glycine ⇌ L-2-amino-3-oxobutanoic acid + CoA  (cytosol)
   Genes: 765122.3.395_4.peg

10. O-carbamoyl-L-serine ammonia-lyase (decarboxylating; pyruvate-forming)
   H2O + H+ + O-Carbamoyl-L-serine ⇌ CO2 + 2 Ammonium + Pyruvate  (cytosol)
   Genes: WP_009640196.1

11. 3-Phospho-D-glycerateNAD+ 2-oxidoreductase, EC 1.1.1.95
   3-Phospho-D-glycerate + NAD+ ⇌ 3-phosphonatooxypyruvate(3-) + H+ + NADH  (cytosol)
   Genes: 765122.3.2249.peg or 765122.3.999.peg

12. Phosphoserine Transaminase, EC 2.6.1.52
   3-phosphonatooxypyruvate(3-) + L-glutamate → 2-Oxoglutarate + O-Phospho-L-serine  (cytosol)
   Genes: 765122.3.307_2.peg

13. Phosphoserine Phosphatase (L-Serine), EC 3.1.3.3
   H2O + O-Phospho-L-serine → phosphate + L-serine  (cytosol)
   Genes: 765122.3.1205_4.peg

14. Glycine Hydroxymethyltransferase, Reversible, EC 2.1.2.1
   L-serine + 5,6,7,8-Tetrahydrofolate ⇌ Glycine + H2O + 5,10-Methylenetetrahydrofolate  (cytosol)
   Genes: 765122.3.423.peg

15. glycine-cleavage complex, EC 1.4.4.2
   Glycine + H+ + Lipoylprotein → S-Aminomethyldihydrolipoylprotein + CO2  (cytosol)
   Genes: HMPREF9620_RS03115

16. glycine cleavage complex, EC 2.1.2.10
   S-Aminomethyldihydrolipoylprotein + 5,6,7,8-Tetrahydrofolate → Dihydrolipolprotein + 5,10-Methylenetetrahydrofolate + Ammonium  (cytosol)
   Genes: ((HMPREF9620_RS01550 or HMPREF9620_RS03110) and HMPREF9620_RS03105) or (WP_002515979.1 or HMPREF9620_RS06535)

17. glycine-cleavage complex, EC 1.8.1.4
   Dihydrolipolprotein + NAD+ → H+ + Lipoylprotein + NADH  (cytosol)
   Genes: HMPREF9620_RS06660 or (HMPREF9620_RS03115 and (HMPREF9620_RS01550 or HMPREF9620_RS03110)) or unknown genes and (HMPREF9620_RS01550 or HMPREF9620_RS03110))

Genes: 765122.3.472_2.peg, 765122.3.1111.peg, WP_002544486.1, HMPREF9620_RS07415, WP_002520084.1, HMPREF9620_RS01600, HMPREF9620_RS09875, HMPREF9620_RS05405, HMPREF9620_RS03115, HMPREF9620_RS01550, HMPREF9620_RS03110, HMPREF9620_RS03105, WP_002515979.1, HMPREF9620_RS06535, HMPREF9620_RS06660, 765122.3.423.peg, 765122.3.395_4.peg, 765122.3.2234.peg, 765122.3.2232_6.peg, WP_009640196.1, 765122.3.2249.peg, 765122.3.999.peg, 765122.3.307_2.peg, 765122.3.1205_4.peg, 765122.3.396.peg, 765122.3.2233.peg